# Cardiolipin Biosynthesis CL(i-13:0/i-15:0/a-25:0/i-17:0) (SMP0057964, PW058889)

Organism: Homo sapiens
Category: Disease

## Description
Cardiolipin (CL) is an important component of the inner mitochondrial membrane where it constitutes about 20% of the total lipid composition. It is essential for the optimal function of numerous enzymes that are involved in mitochondrial energy metabolism. (Wikipedia) Cardiolipin biosynthesis occurs mainly in the mitochondria, but there also exists an alternative synthesis route for CDP-diacylglycerol that takes place in the endoplasmic reticulum. This second route may supplement this pathway. All membrane-localized enzymes are coloured dark green in the image. First, dihydroxyacetone phosphate (or glycerone phosphate) from glycolysis is used by the cytosolic enzyme glycerol-3-phosphate dehydrogenase [NAD(+)] to synthesize sn-glycerol 3-phosphate. Second, the mitochondrial outer membrane enzyme glycerol-3-phosphate acyltransferase esterifies an acyl-group to the sn-1 position of sn-glycerol 3-phosphate to form 1-acyl-sn-glycerol 3-phosphate (lysophosphatidic acid or LPA). Third, the enzyme 1-acyl-sn-glycerol-3-phosphate acyltransferase converts LPA into phosphatidic acid (PA or 1,2-diacyl-sn-glycerol 3-phosphate) by esterifying an acyl-group to the sn-2 position of the glycerol backbone. PA is then transferred to the inner mitochondrial membrane to continue cardiolipin synthesis. Fourth, magnesium-dependent phosphatidate cytidylyltransferase catalyzes the conversion of PA into CDP-diacylglycerol. Fifth, CDP-diacylglycerol--glycerol-3-phosphate 3-phosphatidyltransferase synthesizes phosphatidylglycerophosphate (PGP). Sixth, phosphatidylglycerophosphatase and protein-tyrosine phosphatase dephosphorylates PGP to form phosphatidylglycerol (PG). Last, cardiolipin synthase catalyzes the synthesis of cardiolipin by transferring a phosphatidyl group from a second CDP-diacylglycerol to PG. It requires a divalent metal cation cofactor. Newly synthesized cardiolipins undergo remodeling, a process carried out by the enzyme tafazzin. A mutated tafazzin gene disrupts this post-synthetic remodeling and causes Barth syndrome (BTHS), an X-linked human disease (PMID: 16973164). BTHS patients seem to lack acyl specificity and consequently, many potential cardiolipin species can exist (PMID: 16226238).

## Reactions
1. NADH + Dihydroxyacetone phosphate + Hydrogen Ion => NAD + Glycerol 3-phosphate; enzyme: Glycerol-3-phosphate dehydrogenase [NAD(+)], cytoplasmic (GPD1)
2. Isotridecanoyl-CoA + Glycerol 3-phosphate => Coenzyme A + LPA(i-13:0/0:0); enzyme: Glycerol-3-phosphate acyltransferase 1, mitochondrial (GPAM)
3. LPA(i-13:0/0:0) + Isopentadecanoyl-CoA => Coenzyme A + PA(i-13:0/i-15:0); enzyme: 1-acyl-sn-glycerol-3-phosphate acyltransferase epsilon (AGPAT5)
4. PA(i-13:0/i-15:0) + Cytidine triphosphate => CDP-DG(i-13:0/i-15:0) + Pyrophosphate; enzyme: Phosphatidate cytidylyltransferase 2 (CDS2); EC 2.7.7.41
5. CDP-DG(i-13:0/i-15:0) + Glycerol 3-phosphate => Cytidine monophosphate + PGP(i-13:0/i-15:0); enzyme: CDP-diacylglycerol--glycerol-3-phosphate 3-phosphatidyltransferase, mitochondrial (PGS1); EC 2.7.8.5
6. Water + PGP(i-13:0/i-15:0) => PG(i-13:0/i-15:0) + Phosphate; enzyme: Phosphatidylglycerophosphatase and protein-tyrosine phosphatase 1 (PTPMT1)
7. PG(i-13:0/i-15:0) + CDP-DG(a-25:0/i-17:0) => Cytidine monophosphate + CL(i-13:0/i-15:0/a-25:0/i-17:0); enzyme: Cardiolipin synthase (CRLS1)

## Linked pathways
Glycolysis via Dihydroxyacetone phosphate

## Proteins
Phosphatidate cytidylyltransferase 2 (CDS2, O95674); Cardiolipin synthase (CRLS1, Q9UJA2); CDP-diacylglycerol--glycerol-3-phosphate 3-phosphatidyltransferase, mitochondrial (PGS1, Q32NB8); Glycerol-3-phosphate acyltransferase 1, mitochondrial (GPAM, Q9HCL2); Glycerol-3-phosphate dehydrogenase [NAD(+)], cytoplasmic (GPD1, P21695); Phosphatidylglycerophosphatase and protein-tyrosine phosphatase 1 (PTPMT1, Q8WUK0); 1-acyl-sn-glycerol-3-phosphate acyltransferase epsilon (AGPAT5, Q9NUQ2)

## Metabolites
CDP-DG(a-25:0/i-17:0); CDP-DG(i-13:0/i-15:0); CL(i-13:0/i-15:0/a-25:0/i-17:0); Coenzyme A; Cytidine monophosphate; Cytidine triphosphate; Dihydroxyacetone phosphate; Glycerol 3-phosphate; Hydrogen Ion; Isopentadecanoyl-CoA; Isotridecanoyl-CoA; LPA(i-13:0/0:0); NAD; NADH; PA(i-13:0/i-15:0); PG(i-13:0/i-15:0); PGP(i-13:0/i-15:0); Phosphate; Pyrophosphate; Water

## References
PMID 16678169, PMID 21173190, PMID 22409430, PMID 18238778, PMID 16460752, PMID 24549054, PMID 7772607, PMID 14702039, PMID 17974005